Pathway: Biosynthesis of various antibiotics - Caballeronia sp. NK8
KEGG pathway cabk00998
Organism: Caballeronia sp. NK8 (Prokaryotes > Bacteria > Betaproteobacteria > Caballeronia)
The steps and any description are KEGG's general ones. This genome's genes are matched to them by orthology.
Class: Metabolism > Biosynthesis of other secondary metabolites

## Reactions
* Anthraniloyl-CoA => 2-Methylquinolin-4-ol. Anthraniloyl-CoA + 2 Malonyl-CoA <=> 2-Methylquinolin-4-ol + 3 CO2 + 3 CoA (R12049, EC 2.3.1.-). Catalysed by acyl carrier protein: acpP (NK8_19940), NK8_56510.
* Phosphoenolpyruvate <=> 3-Phosphonopyruvate (R00661, EC 5.4.2.9). Catalysed by phosphoenolpyruvate phosphomutase: aepX (NK8_07530).
* 3-Phosphonopyruvate => Phosphonoacetaldehyde. 3-Phosphonopyruvate <=> Phosphonoacetaldehyde + CO2 (R04053, EC 4.1.1.82). Catalysed by phosphonopyruvate decarboxylase: aepY (NK8_07540).
